One subsystem of AGORA 1.03 Vibrio mimicus MB-451, a genome-scale metabolic model of Vibrio mimicus MB-451: 26 reactions and 21 genes.

reaction | equation | compartment | EC | gene rule | PMID
R07384 | CMP + 2 H+ + Plasmenylethanolamine <-> 1-Alkenyl-2-acylglycerol + CDP-ethanolamine(1-) | cytosol | - | g.2920.peg.2709 | -
Ethanolamine ammonia-lyase | Ethanolamine -> acetaldehyde + Ammonium | cytosol | 4.3.1.7 | g.2920.peg.531 | -
Ethanolamine phosphorylase | Ethanolamine + phosphate -> (2-Aminoethyl)phosphonate + Hydrogen peroxide | cytosol | - | g.2920.peg.849 | -
glucosamine-1-phosphate N-acetyltransferase | Acetyl-CoA + D-Glucosamine 1-phosphate -> N-Acetyl-D-glucosamine 1-phosphate + CoA + H+ | cytosol | 2.3.1.157, 2.3.1.4 | 675806.3.peg.2478 | -
glutamine synthetase (uaaAgld) | ATP + Ammonium + Undecaprenyl-diphospho-N-acetylmuramoyl-(N-acetylglucosamine)-L-alanyl-D-glutamyl-L-lysyl-D-alanyl-D-alanine -> ADP + H+ + phosphate + Undecaprenyl-diphospho-N-acetylmuramoyl-(N-acetylglucosamine)-L-alanyl-D-glutaminyl-L-lysyl-D-alanyl-D-alanine | cytosol | 6.3.1.2 | g.2920.peg.3100 | -
Hexadecanoyl(palmitoyl)-glycerol-3-phosphate O-acyltransferase | Glycerol 3-phosphate + fa6coa,Iso-C16:0 CoA Isohexadecanoyl-CoA <-> 1-hexadecanoyl-sn-glycerol 3-phosphate + CoA | cytosol | - | g.2920.peg.1036 or (g.2920.peg.1071 and g.2920.peg.3503) | -
phosphoglucosamine mutase | D-Glucosamine 1-phosphate <-> D-Glucosamine 6-phosphate | cytosol | 5.4.2.10 | 675806.3.peg.2008 | -
Stearoyl-glycerol-3-phosphate O-acyltransferase | Glycerol 3-phosphate + Stearoyl-CoA (n-C18:0CoA) -> 1-octadecanoyl-sn-glycerol 3-phosphate + CoA | cytosol | - | g.2920.peg.1036 or (g.2920.peg.3503 and g.2920.peg.1071) | -
Tetradecanoyl-CoA(myristoyl)-glycerol-3-phosphate O-acyltransferase | Glycerol 3-phosphate + Tetradecanoyl-CoA (n-C14:0CoA) <-> 1-tetradecanoyl-sn-glycerol 3-phosphate + CoA | cytosol | - | g.2920.peg.1036 or (g.2920.peg.3503 and g.2920.peg.1071) | -
DTDP-4-Dehydrorhamnose 3, 5-Epimerase | dTDP-4-dehydro-6-deoxy-alpha-D-glucose(2-) -> dTDP-4-dehydro-6-deoxy-L-mannose(2-) | cytosol | 5.1.3.13 | unknown gene | -
teichuronic acid n=45 unlinked GalNAc-GlcA repeated | 45 UDP-N-acetyl-D-galactosamine(2-) + 45 UDP-D-glucuronate <-> 45 H+ + teichuronic acid (GlcA + GalNac, 45 repeating unit) + 45 UDP + 45 UMP | cytosol | - | unknown genes and g.2920.peg.1474 and unknown gene | -
UDP-N-acetylenolpyruvoylglucosamine reductase | H+ + NADPH + UDP-N-acetyl-3-O-(1-carboxyvinyl)-D-glucosamine -> NADP+ + UDP-N-acetylmuramate | cytosol | 1.3.1.98 | g.2920.peg.1184 | -
UDP-N-acetylmuramoyl-L-alanine synthetase | L-alanine + ATP + UDP-N-acetylmuramate -> ADP + H+ + phosphate + UDP-N-acetylmuramoyl-L-alanine | cytosol | 6.3.2.8 | g.2920.peg.2354 | -
UDP-N-acetylmuramoyl-L-alanyl-D-glutamate synthetase | ATP + D-Glutamate + UDP-N-acetylmuramoyl-L-alanine -> ADP + H+ + phosphate + UDP-N-acetylmuramoyl-L-alanyl-D-glutamate | cytosol | 6.3.2.9 | g.2920.peg.2346 | -
UDP-N-acetylmuramoyl-L-alanyl-D-glutamyl-meso-2,6-diaminopimelate synthetase | meso-2,6-Diaminoheptanedioate + ATP + UDP-N-acetylmuramoyl-L-alanyl-D-glutamate -> ADP + H+ + phosphate + UDP-N-acetylmuramoyl-L-alanyl-D-gamma-glutamyl-meso-2,6-diaminopimelate | cytosol | 6.3.2.13 | g.2920.peg.2519 | -
UDP-N-acetylmuramoyl-L-alanyl-D-glutamyl-meso-2,6-diaminopimeloyl-D-alanyl-D-alanine synthetase | D-Alanyl-D-alanine + ATP + UDP-N-acetylmuramoyl-L-alanyl-D-gamma-glutamyl-meso-2,6-diaminopimelate -> ADP + H+ + phosphate + UDP-N-acetylmuramoyl-L-alanyl-D-glutamyl-meso-2,6-diaminopimeloyl-D-alanyl-D-alanine | cytosol | 6.3.2.10 | g.2920.peg.2739 | -
phospho-N-acetylmuramoyl-pentapeptide-transferase (meso-2,6-diaminopimelate) | Undecaprenyl phosphate + UDP-N-acetylmuramoyl-L-alanyl-D-glutamyl-meso-2,6-diaminopimeloyl-D-alanyl-D-alanine -> Undecaprenyl-diphospho-N-acetylmuramoyl-L-alanyl-D-glutamyl-meso-2,6-diaminopimeloyl-D-alanyl-D-alanine + UMP | cytosol | 2.7.8.13 | g.2920.peg.2709 | -
UDP-N-acetylglucosamine-N-acetylmuramyl-(pentapeptide)pyrophosphoryl-undecaprenol N-acetylglucosamine transferase | UDP-N-acetyl-alpha-D-glucosamine(2-) + Undecaprenyl-diphospho-N-acetylmuramoyl-L-alanyl-D-glutamyl-meso-2,6-diaminopimeloyl-D-alanyl-D-alanine -> H+ + Undecaprenyl-diphospho-N-acetylmuramoyl-(N-acetylglucosamine)-L-ala-D-glu-meso-2,6-diaminopimeloyl-D-ala-D-ala + UDP | cytosol | 2.4.1.227 | g.2920.peg.2118 | -
glutamine synthetase (uaagmda) | ATP + Ammonium + Undecaprenyl-diphospho-N-acetylmuramoyl-(N-acetylglucosamine)-L-ala-D-glu-meso-2,6-diaminopimeloyl-D-ala-D-ala -> ADP + H+ + phosphate + Undecaprenyl-diphospho-N-acetylmuramoyl-(N-acetylglucosamine)-L-alanyl-D-glutaminyl-meso-2,6-diaminopimeloyl-D-alanyl-D-alanine | cytosol | 6.3.1.2 | g.2920.peg.3100 | -
Peptidoglycan subunit synthesis | Peptidoglycan polymer (n-1 subunits) + H+ + Undecaprenyl-diphospho-N-acetylmuramoyl-(N-acetylglucosamine)-L-ala-D-glu-meso-2,6-diaminopimeloyl-D-ala-D-ala -> Peptidoglycan polymer (n subunits) + CO2 + Undecaprenyl diphosphate | cytosol | - | g.2920.peg.1081 or g.2920.peg.322 | -
undecaprenyl-diphosphatase | H2O + Undecaprenyl diphosphate -> H+ + phosphate + Undecaprenyl phosphate | cytosol | - | g.2920.peg.1171 | -
phospho-N-acetylmuramoyl-pentapeptide-transferase (gamma-glutamate) | UDP-N-acetylmuramoyl-L-alanyl-gamma-D-glutamyl-L-lysyl-D-alanyl-D-alanine + Undecaprenyl phosphate -> Undecaprenyl-diphospho-N-acetylmuramoyl-L-alanyl-gamma-D-glutamyl-L-lysyl-D-alanyl-D-alanine + UMP | cytosol | 2.7.8.13 | g.2920.peg.2709 | -
UDP-N-acetylglucosamine-N-acetylmuramyl-(pentapeptide)pyrophosphoryl-undecaprenol N-acetylglucosamine transferase | Undecaprenyl-diphospho-N-acetylmuramoyl-L-alanyl-gamma-D-glutamyl-L-lysyl-D-alanyl-D-alanine + UDP-N-acetyl-alpha-D-glucosamine(2-) -> H+ + Undecaprenyl-diphospho-N-acetylmuramoyl-(N-acetylglucosamine)-L-alanyl-gamma-D-glutamyl-L-lysyl-D-alanyl-D-alanine + UDP | cytosol | 2.4.1.227 | g.2920.peg.2118 | -
glutamine synthetase (uaaGgla) | ATP + Ammonium + Undecaprenyl-diphospho-N-acetylmuramoyl-(N-acetylglucosamine)-L-alanyl-gamma-D-glutamyl-L-lysyl-D-alanyl-D-alanine -> ADP + H+ + phosphate + Undecaprenyl-diphospho-N-acetylmuramoyl-(N-acetylglucosamine)-L-alanyl-D-isoglutaminyl-L-lysyl-D-alanyl-D-alanine | cytosol | 6.3.1.2, 6.3.5.- | g.2920.peg.3100 | -
Undecaprenyl diphosphate synthase | Farnesyl diphosphate + 8 Isopentenyl diphosphate -> 8 Diphosphate + Undecaprenyl diphosphate | cytosol | 2.5.1, 2.5.1.31, 2.5.1. | g.2920.peg.3052 | -
URFGTT | 2-Octaprenyl-6-methoxy-1,4-benzoquinone + S-Adenosyl-L-methionine -> 2-Octaprenyl-3-methyl-6-methoxy-1,4-benzoquinone + S-Adenosyl-L-homocysteine + H+ | cytosol | 2.1.1.163, 2.1.1.201 | g.2920.peg.1663 | -

Subsystem: Cell wall biosynthesis